iMF721 4 April 2014 (combogenomics/PhTAC125_metabolic_reconstruction): Aminoacyl-tRNA biosynthesis
Organism: an organism or community that the file does not name
20 reactions and 20 genes.
The model file names no subsystems; reactions are grouped by the subsystem or pathway that their identifiers have in BiGG, VMH, KEGG or MetaCyc, so a group may be only a fragment of its pathway.

1. Alanyl-tRNA synthetase (rxn06300), EC 6.1.1.7
   L-Alanine + ATP + tRNA(Ala) + H+ → L-Alanyl-tRNA + PPi + AMP  (cytosol)
   Genes: PSHAa0532

2. L-Arginine:tRNA(Arg) ligase (AMP-forming) (rxn06432), EC 6.1.1.19
   H+ + L-Arginine + ATP + tRNA(Arg) → L-Arginyl-tRNA + PPi + AMP  (cytosol)
   Genes: PSHAa0656

3. Asparagynil-tRNA synthetase (rxn06434), EC 6.1.1.22
   H+ + L-Asparagine + ATP + tRNA(Asn) → Asn-tRNA(Asn) + PPi + AMP  (cytosol)
   Genes: PSHAa1616

4. L-Aspartate:tRNAAsp ligase (AMP-forming) (rxn06433), EC 6.1.1.23
   ATP + L-Aspartate + tRNA(Asp) → PPi + AMP + Asp-tRNA(Asn)  (cytosol)
   Genes: PSHAa1616

5. L-Aspartate:tRNA(Asp) ligase (AMP-forming) (rxn06936), EC 6.1.1.12, 6.1.1.23
   H+ + L-Aspartate + ATP + tRNA(Asp) → L-Aspartyl-tRNA(Asp) + PPi + AMP  (cytosol)
   Genes: PSHAa2065

6. L-Cysteine:tRNA(Cys) ligase (AMP-forming) (rxn06435), EC 6.1.1.16
   H+ + L-Cysteine + ATP + tRNA(Cys) → L-Cysteinyl-tRNA(Cys) + PPi + AMP  (cytosol)
   Genes: PSHAa2065

7. L-Glutamine:tRNA(Gln) ligase (AMP-forming) (rxn06437), EC 6.1.1.18
   H+ + L-Glutamine + ATP + tRNA(Gln) → Gln-tRNA(Gln) + PPi + AMP  (cytosol)
   Genes: PSHAa1642

8. Glycine:tRNA(Gly) ligase (AMP-forming) (rxn06438), EC 6.1.1.14
   H+ + Glycine + ATP + tRNA(Gly) → Glycyl-tRNA(Gly) + PPi + AMP  (cytosol)
   Genes: PSHAa0005 and PSHAa0006

9. Alanyl-tRNA synthetase (rxn06439), EC 6.1.1.21
   H+ + L-Histidine + ATP + tRNA(His) → L-Histidyl-tRNA(His) + PPi + AMP  (cytosol)
   Genes: PSHAb0137

10. L-Isoleucine:tRNA(Ile) ligase (AMP-forming) (rxn06440), EC 6.1.1.5
   H+ + L-Isoleucine + ATP + tRNA(Ile) → L-Isoleucyl-tRNA(Ile) + PPi + AMP  (cytosol)
   Genes: PSHAa0918

11. L-Leucine:tRNA(Leu) ligase (AMP-forming) (rxn06441), EC 6.1.1.4
   H+ + L-Leucine + ATP + tRNA(Leu) → L-Leucyl-tRNA + PPi + AMP  (cytosol)
   Genes: PSHAa1031

12. L-Lysine:cpd11917 ligase (AMP-forming) (rxn06442), EC 6.1.1.6
   L-Lysine + ATP + tRNA(Lys) → L-Lysyl-tRNA + PPi + AMP  (cytosol)
   Genes: PSHAa0518

13. L-Methionine:cpd11918 ligase (AMP-forming) (rxn06443), EC 6.1.1.10
   H+ + L-Methionine + ATP + tRNA(Met) → L-Methionyl-tRNA + PPi + AMP  (cytosol)
   Genes: PSHAa1317

14. L-Phenylalanine:tRNA(Ala) ligase (AMP-forming) (rxn06444), EC 6.1.1.20
   H+ + L-Phenylalanine + ATP + tRNA(Phe) → L-Phenylalanyl-tRNA(Phe) + PPi + AMP  (cytosol)
   Genes: PSHAa1904 and PSHAa1903

15. L-Proline:tRNA(Pro) ligase (AMP-forming) (rxn06445), EC 6.1.1.15
   H+ + L-Proline + ATP + tRNA(Pro) → L-Prolyl-tRNA(Pro) + PPi + AMP  (cytosol)
   Genes: PSHAa1623

16. L-Serine:tRNA(Ser) ligase (AMP-forming) (rxn06446), EC 6.1.1.11
   L-Serine + ATP + tRNA(Ser) → L-Seryl-tRNA(Ser) + PPi + AMP  (cytosol)
   Genes: PSHAa1712

17. L-Threonine:tRNA(Thr) ligase (AMP-forming) (rxn06447), EC 6.1.1.3
   L-Threonine + ATP + tRNA(Thr) → L-Threonyl-tRNA(Thr) + PPi + AMP  (cytosol)
   Genes: PSHAa1396

18. L-Tryptophan -tRNA(Trp) ligase (AMP-forming) (rxn06448), EC 6.1.1.2
   H+ + L-Tryptophan + ATP + tRNA(Trp) → L-Tryptophanyl-tRNA(Trp) + PPi + AMP  (cytosol)
   Genes: PSHAa2708

19. L-Tyrosine:tRNA(Tyr) ligase (AMP-forming) (rxn06280), EC 6.1.1.1
   H+ + L-Tyrosine + ATP + tRNA(Tyr) → L-Tyrosyl-tRNA(Tyr) + PPi + AMP  (cytosol)
   Genes: PSHAa2413

20. L-Valine:tRNAVal ligase (AMP-forming) (rxn06449), EC 6.1.1.9
   H+ + L-Valine + ATP + tRNA(Val) → L-Valyl-tRNA(Val) + PPi + AMP  (cytosol)
   Genes: PSHAa2425

Genes: PSHAa0532, PSHAa0656, PSHAa1616, PSHAa2065, PSHAa1642, PSHAa0005, PSHAa0006, PSHAb0137, PSHAa0918, PSHAa1031, PSHAa0518, PSHAa1317, PSHAa1904, PSHAa1903, PSHAa1623, PSHAa1712, PSHAa1396, PSHAa2708, PSHAa2413, PSHAa2425